Phenylpropanoid biosynthesis in Salinibacter ruber (strain DSM 13855 / M31)
Subsystem of Path2Models BMID000000141040, a genome-scale metabolic model of Salinibacter ruber (strain DSM 13855 / M31). It holds 5 reactions and 3 genes.
The model assigns no subsystems; reactions are grouped by the KEGG pathway of their KEGG reaction, so a group may be only a fragment of its pathway. Arrows are two-way because the pipeline did not curate directions.

1. Donor:hydrogen-peroxide oxidoreductase, EC 1.11.1.21, 1.11.1.7
   4-hydroxycinnamyl alcohol ⇌ p-hydroxyphenyl lignin  (intracellular)
   Genes: SRU_2405

2. Donor:hydrogen-peroxide oxidoreductase, EC 1.11.1.21, 1.11.1.7
   coniferol ⇌ guaiacyl lignin  (intracellular)
   Genes: SRU_2405

3. Donor:hydrogen-peroxide oxidoreductase, EC 1.11.1.21, 1.11.1.7
   sinapyl alcohol ⇌ syringal lignin  (intracellular)
   Genes: SRU_2405

4. beta-D-Glucosyl-2-coumarinate glucohydrolase, EC 3.2.1.21
   H2O + cis-beta-D-glucosyl-2-hydroxycinnamate ⇌ cis-2-coumarate + D-glucopyranose  (intracellular)
   Genes: SRU_2845

5. L-tyrosine ammonia-lyase (trans-p-hydroxycinnamate-forming), EC 4.3.1.23, 4.3.1.25, 4.3.1.5
   NH4(+) + trans-4-coumarate ⇌ L-tyrosine zwitterion  (intracellular)
   Genes: MetaCyc_GCIK_2536_MONOMER

Genes: SRU_2405, SRU_2845, MetaCyc_GCIK_2536_MONOMER